# Fatty acid degradation - Cobetia sp. 4B
KEGG pathway cobb00071
Organism: Cobetia sp. 4B (Prokaryotes > Bacteria > other Gammaproteobacteria > Cobetia)
Projected from a reference pathway through KEGG orthologs, so not all of it need apply to this organism.
Class: Metabolism > Lipid metabolism

[beta-Oxidation (module M00087, complete in this genome)]
1) Palmitoyl-CoA => trans-Hexadec-2-enoyl-CoA. Palmitoyl-CoA + FAD <=> trans-Hexadec-2-enoyl-CoA + FADH2 (R01279, EC 1.3.99.-). Catalysed by acyl-CoA dehydrogenase: H2O77_03140.
2) trans-Hexadec-2-enoyl-CoA <=> (S)-3-Hydroxyhexadecanoyl-CoA. (S)-3-Hydroxyhexadecanoyl-CoA <=> trans-Hexadec-2-enoyl-CoA + H2O (R04738, EC 4.2.1.17). Catalysed by 3-hydroxyacyl-CoA dehydrogenase / enoyl-CoA hydratase / 3-hydroxybutyryl-CoA epimerase / enoyl-CoA isomerase: fadB (H2O77_02960).
3) (S)-3-Hydroxyhexadecanoyl-CoA <=> 3-Oxopalmitoyl-CoA. (S)-3-Hydroxyhexadecanoyl-CoA + NAD+ <=> 3-Oxopalmitoyl-CoA + NADH + H+ (R04737, EC 1.1.1.35). Catalysed by 3-hydroxyacyl-CoA dehydrogenase / enoyl-CoA hydratase / 3-hydroxybutyryl-CoA epimerase / enoyl-CoA isomerase: fadB.
4) 3-Oxopalmitoyl-CoA <=> Tetradecanoyl-CoA + Acetyl-CoA. Tetradecanoyl-CoA + Acetyl-CoA <=> CoA + 3-Oxopalmitoyl-CoA (R03991, EC 2.3.1.16). Catalysed by acetyl-CoA acyltransferase: fadA (H2O77_02965).
5) Tetradecanoyl-CoA => trans-Tetradec-2-enoyl-CoA. Tetradecanoyl-CoA + FAD <=> trans-Tetradec-2-enoyl-CoA + FADH2 (R03990, EC 1.3.99.-). Catalysed by acyl-CoA dehydrogenase: H2O77_03140.
6) trans-Tetradec-2-enoyl-CoA <=> (S)-3-Hydroxytetradecanoyl-CoA. (S)-3-Hydroxytetradecanoyl-CoA <=> trans-Tetradec-2-enoyl-CoA + H2O (R04740, EC 4.2.1.17). Catalysed by 3-hydroxyacyl-CoA dehydrogenase / enoyl-CoA hydratase / 3-hydroxybutyryl-CoA epimerase / enoyl-CoA isomerase: fadB.
7) (S)-3-Hydroxytetradecanoyl-CoA <=> 3-Oxotetradecanoyl-CoA. (S)-3-Hydroxytetradecanoyl-CoA + NAD+ <=> 3-Oxotetradecanoyl-CoA + NADH (R04739, EC 1.1.1.35). Catalysed by 3-hydroxyacyl-CoA dehydrogenase / enoyl-CoA hydratase / 3-hydroxybutyryl-CoA epimerase / enoyl-CoA isomerase: fadB.
8) 3-Oxotetradecanoyl-CoA <=> Lauroyl-CoA + Acetyl-CoA. Lauroyl-CoA + Acetyl-CoA <=> CoA + 3-Oxotetradecanoyl-CoA (R03858, EC 2.3.1.16). Catalysed by acetyl-CoA acyltransferase: fadA.
9) Lauroyl-CoA => 2-trans-Dodecenoyl-CoA. Lauroyl-CoA + FAD <=> 2-trans-Dodecenoyl-CoA + FADH2 (R03857, EC 1.3.99.-). Catalysed by acyl-CoA dehydrogenase: H2O77_03140.
10) 2-trans-Dodecenoyl-CoA <=> (S)-3-Hydroxydodecanoyl-CoA. (S)-3-Hydroxydodecanoyl-CoA <=> 2-trans-Dodecenoyl-CoA + H2O (R04170, EC 4.2.1.17). Catalysed by 3-hydroxyacyl-CoA dehydrogenase / enoyl-CoA hydratase / 3-hydroxybutyryl-CoA epimerase / enoyl-CoA isomerase: fadB.
11) (S)-3-Hydroxydodecanoyl-CoA <=> 3-Oxododecanoyl-CoA. (S)-3-Hydroxydodecanoyl-CoA + NAD+ <=> 3-Oxododecanoyl-CoA + NADH + H+ (R04741, EC 1.1.1.35). Catalysed by 3-hydroxyacyl-CoA dehydrogenase / enoyl-CoA hydratase / 3-hydroxybutyryl-CoA epimerase / enoyl-CoA isomerase: fadB.
12) 3-Oxododecanoyl-CoA <=> Decanoyl-CoA + Acetyl-CoA. Decanoyl-CoA + Acetyl-CoA <=> CoA + 3-Oxododecanoyl-CoA (R04742, EC 2.3.1.16). Catalysed by acetyl-CoA acyltransferase: fadA.
13) Decanoyl-CoA => trans-Dec-2-enoyl-CoA. Decanoyl-CoA + FAD <=> trans-Dec-2-enoyl-CoA + FADH2 (R04754, EC 1.3.99.-). Catalysed by acyl-CoA dehydrogenase: H2O77_03140.
14) trans-Dec-2-enoyl-CoA <=> (S)-Hydroxydecanoyl-CoA. (S)-Hydroxydecanoyl-CoA <=> trans-Dec-2-enoyl-CoA + H2O (R04744, EC 4.2.1.17). Catalysed by 3-hydroxyacyl-CoA dehydrogenase / enoyl-CoA hydratase / 3-hydroxybutyryl-CoA epimerase / enoyl-CoA isomerase: fadB.
15) (S)-Hydroxydecanoyl-CoA <=> 3-Oxodecanoyl-CoA. Reaction R04743. No gene is listed for this step.
16) 3-Oxodecanoyl-CoA <=> Octanoyl-CoA + Acetyl-CoA. Octanoyl-CoA + Acetyl-CoA <=> CoA + 3-Oxodecanoyl-CoA (R03778, EC 2.3.1.16). Catalysed by acetyl-CoA acyltransferase: fadA.
17) Octanoyl-CoA => trans-Oct-2-enoyl-CoA. Octanoyl-CoA + FAD <=> trans-Oct-2-enoyl-CoA + FADH2 (R03777, EC 1.3.99.-). Catalysed by acyl-CoA dehydrogenase: H2O77_03140.
18) trans-Oct-2-enoyl-CoA <=> (S)-3-Hydroxyoctanoyl-CoA. (S)-3-Hydroxyoctanoyl-CoA <=> trans-Oct-2-enoyl-CoA + H2O (R04746, EC 4.2.1.17). Catalysed by 3-hydroxyacyl-CoA dehydrogenase / enoyl-CoA hydratase / 3-hydroxybutyryl-CoA epimerase / enoyl-CoA isomerase: fadB.
19) (S)-3-Hydroxyoctanoyl-CoA <=> 3-Oxooctanoyl-CoA. (S)-3-Hydroxyoctanoyl-CoA + NAD+ <=> 3-Oxooctanoyl-CoA + NADH + H+ (R04745, EC 1.1.1.35). Catalysed by 3-hydroxyacyl-CoA dehydrogenase / enoyl-CoA hydratase / 3-hydroxybutyryl-CoA epimerase / enoyl-CoA isomerase: fadB.
20) 3-Oxooctanoyl-CoA <=> Hexanoyl-CoA + Acetyl-CoA. Hexanoyl-CoA + Acetyl-CoA <=> CoA + 3-Oxooctanoyl-CoA (R04747, EC 2.3.1.16). Catalysed by acetyl-CoA acyltransferase: fadA.
21) Hexanoyl-CoA => trans-Hex-2-enoyl-CoA. Hexanoyl-CoA + FAD <=> trans-Hex-2-enoyl-CoA + FADH2 (R04751, EC 1.3.99.-). Catalysed by acyl-CoA dehydrogenase: H2O77_03140.
22) trans-Hex-2-enoyl-CoA <=> (S)-Hydroxyhexanoyl-CoA. (S)-Hydroxyhexanoyl-CoA <=> trans-Hex-2-enoyl-CoA + H2O (R04749, EC 4.2.1.17). Catalysed by 3-hydroxyacyl-CoA dehydrogenase / enoyl-CoA hydratase / 3-hydroxybutyryl-CoA epimerase / enoyl-CoA isomerase: fadB.
23) (S)-Hydroxyhexanoyl-CoA <=> 3-Oxohexanoyl-CoA. (S)-Hydroxyhexanoyl-CoA + NAD+ <=> 3-Oxohexanoyl-CoA + NADH + H+ (R04748, EC 1.1.1.35). Catalysed by 3-hydroxyacyl-CoA dehydrogenase / enoyl-CoA hydratase / 3-hydroxybutyryl-CoA epimerase / enoyl-CoA isomerase: fadB.
24) 3-Oxohexanoyl-CoA <=> Butanoyl-CoA + Acetyl-CoA. Acetyl-CoA + Butanoyl-CoA <=> CoA + 3-Oxohexanoyl-CoA (R01177, EC 2.3.1.16, 2.3.1.9). Catalysed by acetyl-CoA C-acetyltransferase: H2O77_00770, H2O77_02750; acetyl-CoA acyltransferase: fadA.
25) Butanoyl-CoA => Crotonoyl-CoA. Butanoyl-CoA + FAD <=> FADH2 + Crotonoyl-CoA (R01175, EC 1.3.99.-). Catalysed by acyl-CoA dehydrogenase: H2O77_03140.
26) Crotonoyl-CoA <=> (S)-3-Hydroxybutanoyl-CoA. (S)-3-Hydroxybutanoyl-CoA <=> Crotonoyl-CoA + H2O (R03026, EC 4.2.1.17). Catalysed by 3-hydroxyacyl-CoA dehydrogenase / enoyl-CoA hydratase / 3-hydroxybutyryl-CoA epimerase / enoyl-CoA isomerase: fadB.
27) (S)-3-Hydroxybutanoyl-CoA <=> Acetoacetyl-CoA. (S)-3-Hydroxybutanoyl-CoA + NAD+ <=> Acetoacetyl-CoA + NADH + H+ (R01975, EC 1.1.1.35). Catalysed by 3-hydroxyacyl-CoA dehydrogenase / enoyl-CoA hydratase / 3-hydroxybutyryl-CoA epimerase / enoyl-CoA isomerase: fadB.
28) Acetoacetyl-CoA <=> Acetyl-CoA. 2 Acetyl-CoA <=> CoA + Acetoacetyl-CoA (R00238, EC 2.3.1.16, 2.3.1.9). Catalysed by acetyl-CoA C-acetyltransferase: H2O77_00770, H2O77_02750; acetyl-CoA acyltransferase: fadA.

[Further reactions]
- Hexadecanoic acid <=> Palmitoyl-CoA. ATP + Hexadecanoic acid + CoA <=> AMP + Palmitoyl-CoA + Diphosphate (R01280, EC 6.2.1.3). Catalysed by long-chain-fatty-acid---CoA ligase: H2O77_02690, H2O77_08710.
- (S)-3-Hydroxybutanoyl-CoA <=> (R)-3-Hydroxybutanoyl-CoA (R03276, EC 5.1.2.3). Catalysed by 3-hydroxyacyl-CoA dehydrogenase / enoyl-CoA hydratase / 3-hydroxybutyryl-CoA epimerase / enoyl-CoA isomerase: fadB.
- cis,cis-3,6-Dodecadienoyl-CoA <=> trans,cis-Lauro-2,6-dienoyl-CoA (R04756, EC 5.3.3.8). Catalysed by 3-hydroxyacyl-CoA dehydrogenase / enoyl-CoA hydratase / 3-hydroxybutyryl-CoA epimerase / enoyl-CoA isomerase: fadB.
- Primary alcohol <=> Aldehyde. Primary alcohol + NAD+ <=> Aldehyde + NADH + H+ (R00623, EC 1.1.1.1). Catalysed by S-(hydroxymethyl)glutathione dehydrogenase / alcohol dehydrogenase: H2O77_02085; alcohol dehydrogenase, propanol-preferring: adhP (H2O77_02415).
- Aldehyde <=> Fatty acid. Aldehyde + NAD+ + H2O <=> Fatty acid + NADH + H+ (R00631, EC 1.2.1.3). Catalysed by aldehyde dehydrogenase (NAD+): H2O77_07070, H2O77_10600.
- Oxidized rubredoxin => Reduced rubredoxin. 2 Reduced rubredoxin + NAD+ + H+ <=> 2 Oxidized rubredoxin + NADH (R02000, EC 1.18.1.1). Catalysed by rubredoxin---NAD+ reductase: H2O77_17445.

[Modules complete in this genome]
- beta-Oxidation, acyl-CoA synthesis (M00086)
- beta-Oxidation (M00087)
